One subsystem of Rectum.out.p_ctg.gfa.seq.fa.len.linear.fa.bin.1402 (ParkinsonLab/ChickenGIT_modeling), a genome-scale metabolic model of an organism or community that the file does not name: 45 reactions and 5 genes.

reaction | equation | compartment | EC | gene rule | PMID
Dodecanoyl-[acyl-carrier protein]:malonyl-CoA C-acyltransferase(decarboxylating, oxoacyl- and enoyl-reducing) | H+ + NADH + (2E)-Dodecenoyl-[acp] => NAD + Dodecanoyl-ACP | cytosol | 2.3.1.85, 2.3.1.86 | Rectum_out_p_ctg_gfa_seq_fa_len_linear_f_260215_261771 or Rectum_out_p_ctg_gfa_seq_fa_len_linear_f_392210_392872 or Rectum_out_p_ctg_gfa_seq_fa_len_linear_f_398479_399243 or Rectum_out_p_ctg_gfa_seq_fa_len_linear_f_922679_921306 | -
dodecanoyl-[acyl-carrier-protein]:malonyl-[acyl-carrier-protein] C-acyltransferase (decarboxylating) | H+ + Dodecanoyl-ACP + Malonyl-acyl-carrierprotein- => CO2 + 3-oxotetradecanoyl-acp + ACP | cytosol | 2.3.1.179, 2.3.1.41 | Rectum_out_p_ctg_gfa_seq_fa_len_linear_f_260215_261771 or Rectum_out_p_ctg_gfa_seq_fa_len_linear_f_392210_392872 or Rectum_out_p_ctg_gfa_seq_fa_len_linear_f_392912_394147 or Rectum_out_p_ctg_gfa_seq_fa_len_linear_f_922679_921306 | -
(3R)-3-Hydroxybutanoyl-[acyl-carrier-protein] hydro-lyase | (R)-3-Hydroxybutanoyl-[acyl-carrier protein] => H2O + But-2-enoyl-[acyl-carrier protein] | cytosol | 4.2.1.59, 4.2.1.58, 4.2.1.60, 4.2.1.61 | - | -
Butyryl-[acyl-carrier protein]:malonyl-CoA C-acyltransferase(decarboxylating, oxoacyl- and enoyl-reducing) | H+ + NADH + But-2-enoyl-[acyl-carrier protein] => NAD + Butyryl-ACP | cytosol | 2.3.1.85, 2.3.1.86 | Rectum_out_p_ctg_gfa_seq_fa_len_linear_f_260215_261771 or Rectum_out_p_ctg_gfa_seq_fa_len_linear_f_392210_392872 or Rectum_out_p_ctg_gfa_seq_fa_len_linear_f_398479_399243 or Rectum_out_p_ctg_gfa_seq_fa_len_linear_f_922679_921306 | -
butyryl-[acyl-carrier protein]:malonyl-[acyl-carrier-protein] C-acyltransferase (decarboxylating) | H+ + Butyryl-ACP + Malonyl-acyl-carrierprotein- => CO2 + 3-Oxohexanoyl-[acp] + ACP | cytosol | 2.3.1.179, 2.3.1.41 | Rectum_out_p_ctg_gfa_seq_fa_len_linear_f_260215_261771 or Rectum_out_p_ctg_gfa_seq_fa_len_linear_f_392210_392872 or Rectum_out_p_ctg_gfa_seq_fa_len_linear_f_392912_394147 or Rectum_out_p_ctg_gfa_seq_fa_len_linear_f_922679_921306 | -
3-hydroxyacyl-[acyl-carrier-protein] dehydratase (n-C4:0) | (R)-3-Hydroxyacyl-[acyl-carrier protein] <=> H2O + But-2-enoyl-[acyl-carrier protein] | cytosol | 4.2.1.59, 4.2.1.58, 4.2.1.60, 4.2.1.61 | - | -
(3R)-3-Hydroxybutanoyl-[acyl-carrier-protein] hydro-lyase | D-3-Hydroxyhexanoyl-[acp] <=> H2O + (2E)-Hexenoyl-[acp] | cytosol | 2.3.1.85, 2.3.1.86 | Rectum_out_p_ctg_gfa_seq_fa_len_linear_f_260215_261771 or Rectum_out_p_ctg_gfa_seq_fa_len_linear_f_392210_392872 or Rectum_out_p_ctg_gfa_seq_fa_len_linear_f_922679_921306 | -
Hexanoyl-[acyl-carrier protein]:malonyl-CoA C-acyltransferase(decarboxylating, oxoacyl- and enoyl-reducing) | H+ + NADH + (2E)-Hexenoyl-[acp] => NAD + Hexanoyl-ACP | cytosol | 2.3.1.85, 2.3.1.86 | Rectum_out_p_ctg_gfa_seq_fa_len_linear_f_260215_261771 or Rectum_out_p_ctg_gfa_seq_fa_len_linear_f_392210_392872 or Rectum_out_p_ctg_gfa_seq_fa_len_linear_f_398479_399243 or Rectum_out_p_ctg_gfa_seq_fa_len_linear_f_922679_921306 | -
hexanoyl-[acyl-carrier protein]:malonyl-[acyl-carrier-protein] C-acyltransferase (decarboxylating) | H+ + Hexanoyl-ACP + Malonyl-acyl-carrierprotein- => CO2 + 3-oxooctanoyl-acp + ACP | cytosol | 2.3.1.179, 2.3.1.41 | Rectum_out_p_ctg_gfa_seq_fa_len_linear_f_260215_261771 or Rectum_out_p_ctg_gfa_seq_fa_len_linear_f_392210_392872 or Rectum_out_p_ctg_gfa_seq_fa_len_linear_f_392912_394147 or Rectum_out_p_ctg_gfa_seq_fa_len_linear_f_922679_921306 | -
(3R)-3-Hydroxypalmitoyl-[acyl-carrier-protein] hydro-lyase | R-3-hydroxypalmitoyl-acyl-carrierprotein- <=> H2O + (2E)-Hexadecenoyl-[acp] | cytosol | 2.3.1.85, 2.3.1.86 | Rectum_out_p_ctg_gfa_seq_fa_len_linear_f_260215_261771 or Rectum_out_p_ctg_gfa_seq_fa_len_linear_f_392210_392872 or Rectum_out_p_ctg_gfa_seq_fa_len_linear_f_922679_921306 | -
Hexadecanoyl-[acyl-carrier protein]:malonyl-CoA C-acyltransferase(decarboxylating, oxoacyl- and enoyl-reducing) | H+ + NADH + (2E)-Hexadecenoyl-[acp] => NAD + hexadecanoyl-acp | cytosol | 2.3.1.85, 2.3.1.86 | Rectum_out_p_ctg_gfa_seq_fa_len_linear_f_260215_261771 or Rectum_out_p_ctg_gfa_seq_fa_len_linear_f_392210_392872 or Rectum_out_p_ctg_gfa_seq_fa_len_linear_f_398479_399243 or Rectum_out_p_ctg_gfa_seq_fa_len_linear_f_922679_921306 | -
trans hexadecenoyl-[acp] reductase | H+ + NADH + (2E)-Hexadecenoyl-[acp] => NAD + Palmitoyl-ACP | cytosol | 1.3.1.9 | Rectum_out_p_ctg_gfa_seq_fa_len_linear_f_398479_399243 | -
3-oxoacyl-[acyl-carrier-protein] synthase (n-C18:0) | H+ + Malonyl-acyl-carrierprotein- + Palmitoyl-ACP => CO2 + ACP + 3-Oxooctadecanoyl-[acyl-carrier protein] | cytosol | 2.3.1.179, 2.3.1.41 | Rectum_out_p_ctg_gfa_seq_fa_len_linear_f_392912_394147 | -
(3R)-3-Hydroxybutanoyl-[acyl-carrier-protein] hydro-lyase | (R)-3-Hydroxydecanoyl-[acyl-carrier protein] <=> H2O + (2E)-Decenoyl-[acp] | cytosol | 2.3.1.85, 2.3.1.86 | Rectum_out_p_ctg_gfa_seq_fa_len_linear_f_260215_261771 or Rectum_out_p_ctg_gfa_seq_fa_len_linear_f_392210_392872 or Rectum_out_p_ctg_gfa_seq_fa_len_linear_f_922679_921306 | -
Decanoyl-[acyl-carrier protein]:malonyl-CoA C-acyltransferase(decarboxylating, oxoacyl- and enoyl-reducing) | H+ + NADH + (2E)-Decenoyl-[acp] => NAD + Decanoyl-ACP | cytosol | 2.3.1.85, 2.3.1.86 | Rectum_out_p_ctg_gfa_seq_fa_len_linear_f_260215_261771 or Rectum_out_p_ctg_gfa_seq_fa_len_linear_f_392210_392872 or Rectum_out_p_ctg_gfa_seq_fa_len_linear_f_398479_399243 or Rectum_out_p_ctg_gfa_seq_fa_len_linear_f_922679_921306 | -
Decanoyl-[acyl-carrier protein]:malonyl-[acyl-carrier-protein] C-acyltransferase (decarboxylating) | H+ + Decanoyl-ACP + Malonyl-acyl-carrierprotein- => CO2 + 3-oxododecanoyl-acp + ACP | cytosol | 2.3.1.179, 2.3.1.41 | Rectum_out_p_ctg_gfa_seq_fa_len_linear_f_260215_261771 or Rectum_out_p_ctg_gfa_seq_fa_len_linear_f_392210_392872 or Rectum_out_p_ctg_gfa_seq_fa_len_linear_f_392912_394147 or Rectum_out_p_ctg_gfa_seq_fa_len_linear_f_922679_921306 | -
(3R)-3-Hydroxybutanoyl-[acyl-carrier-protein] hydro-lyase | (R)-3-Hydroxyoctanoyl-[acyl-carrier protein] => H2O + (2E)-Octenoyl-[acp] | cytosol | 2.3.1.85, 2.3.1.86 | Rectum_out_p_ctg_gfa_seq_fa_len_linear_f_260215_261771 or Rectum_out_p_ctg_gfa_seq_fa_len_linear_f_392210_392872 or Rectum_out_p_ctg_gfa_seq_fa_len_linear_f_922679_921306 | -
Octanoyl-[acyl-carrier protein]:malonyl-CoA C-acyltransferase(decarboxylating, oxoacyl- and enoyl-reducing) | H+ + NADH + (2E)-Octenoyl-[acp] => NAD + Octanoyl-ACP | cytosol | 2.3.1.85, 2.3.1.86 | Rectum_out_p_ctg_gfa_seq_fa_len_linear_f_260215_261771 or Rectum_out_p_ctg_gfa_seq_fa_len_linear_f_392210_392872 or Rectum_out_p_ctg_gfa_seq_fa_len_linear_f_398479_399243 or Rectum_out_p_ctg_gfa_seq_fa_len_linear_f_922679_921306 | -
Octanoyl-[acyl-carrier protein]:malonyl-[acyl-carrier-protein] C-acyltransferase (decarboxylating) | H+ + Octanoyl-ACP + Malonyl-acyl-carrierprotein- => CO2 + 3-oxodecanoyl-acp + ACP | cytosol | 2.3.1.179, 2.3.1.41 | Rectum_out_p_ctg_gfa_seq_fa_len_linear_f_260215_261771 or Rectum_out_p_ctg_gfa_seq_fa_len_linear_f_392210_392872 or Rectum_out_p_ctg_gfa_seq_fa_len_linear_f_392912_394147 or Rectum_out_p_ctg_gfa_seq_fa_len_linear_f_922679_921306 | -
(3R)-3-Hydroxypalmitoyl-[acyl-carrier-protein] hydro-lyase | HMA <=> H2O + (2E)-Tetradecenoyl-[acp] | cytosol | 2.3.1.85, 2.3.1.86 | Rectum_out_p_ctg_gfa_seq_fa_len_linear_f_260215_261771 or Rectum_out_p_ctg_gfa_seq_fa_len_linear_f_392210_392872 or Rectum_out_p_ctg_gfa_seq_fa_len_linear_f_922679_921306 | -
Tetradecanoyl-[acyl-carrier protein]:malonyl-CoA C-acyltransferase(decarboxylating, oxoacyl- and enoyl-reducing) | H+ + NADH + (2E)-Tetradecenoyl-[acp] => NAD + Myristoyl-ACP | cytosol | 2.3.1.85, 2.3.1.86 | Rectum_out_p_ctg_gfa_seq_fa_len_linear_f_260215_261771 or Rectum_out_p_ctg_gfa_seq_fa_len_linear_f_392210_392872 or Rectum_out_p_ctg_gfa_seq_fa_len_linear_f_398479_399243 or Rectum_out_p_ctg_gfa_seq_fa_len_linear_f_922679_921306 | -
Tetradecanoyl-[acyl-carrier protein]:malonyl-[acyl-carrier-protein] C-acyltransferase (decarboxylating) | H+ + Myristoyl-ACP + Malonyl-acyl-carrierprotein- => CO2 + 3-oxohexadecanoyl-acp + ACP | cytosol | 2.3.1.179, 2.3.1.41 | Rectum_out_p_ctg_gfa_seq_fa_len_linear_f_260215_261771 or Rectum_out_p_ctg_gfa_seq_fa_len_linear_f_392210_392872 or Rectum_out_p_ctg_gfa_seq_fa_len_linear_f_392912_394147 or Rectum_out_p_ctg_gfa_seq_fa_len_linear_f_922679_921306 | -
acyl-[acyl-carrier-protein]:NAD+ oxidoreductase | H+ + NADH + trans-2,3-Dehydroacyl-[acyl-carrier protein] => NAD + Acyl-[acyl-carrier protein] | cytosol | 1.3.1.9 | Rectum_out_p_ctg_gfa_seq_fa_len_linear_f_398479_399243 | -
(3R)-3-Hydroxypalmitoyl-[acyl-carrier protein] hydro-lyase | R-3-hydroxypalmitoyl-acyl-carrierprotein- <=> H2O + 2-Hexadecenoyl-[acyl-carrier protein] | cytosol | 4.2.1.59, 4.2.1.58, 4.2.1.60, 4.2.1.61 | - | -
rxn07579 | H+ + NADH + (2E)-Octadecenoyl-[acp] => NAD + Stearoyl-[acyl-carrier protein] | cytosol | 1.3.1.9 | Rectum_out_p_ctg_gfa_seq_fa_len_linear_f_398479_399243 | -
3-hydroxyacyl-[acyl-carrier-protein] dehydratase (n-C12:1) | (R)-3-hydroxy-cis-dodec-5-enoyl-[acyl-carrier protein] => H2O + trans-3-cis-5-dodecenoyl-[acyl-carrier protein] | cytosol | 4.2.1.59, 4.2.1.58, 4.2.1.60, 4.2.1.61 | - | -
enoyl-[acyl-carrier-protein] reductase (NADH) (n-C12:1) | H+ + NADH + trans-3-cis-5-dodecenoyl-[acyl-carrier protein] <=> NAD + cis-dodec-5-enoyl-[acyl-carrier protein] | cytosol | 1.3.1.9 | Rectum_out_p_ctg_gfa_seq_fa_len_linear_f_398479_399243 | -
3-oxoacyl-[acyl-carrier-protein] synthase (n-C14:1) | H+ + Malonyl-acyl-carrierprotein- + cis-dodec-5-enoyl-[acyl-carrier protein] => CO2 + ACP + 3-oxo-cis-myristol-7-eoyl-[acyl-carrier protein] | cytosol | 2.3.1.179, 2.3.1.41 | Rectum_out_p_ctg_gfa_seq_fa_len_linear_f_392912_394147 | -
3-hydroxyacyl-[acyl-carrier-protein] dehydratase (n-C14:1) | (R)-3-hydroxy-cis-myristol-7-eoyl-[acyl-carrier protein] => H2O + trans-3-cis-7-myristoleoyl-[acyl-carrier protein] | cytosol | 4.2.1.59, 4.2.1.58, 4.2.1.60, 4.2.1.61 | - | -
enoyl-[acyl-carrier-protein] reductase (NADH) (n-C14:1) | H+ + NADH + trans-3-cis-7-myristoleoyl-[acyl-carrier protein] <=> NAD + Tetradecenoyl-ACP | cytosol | 1.3.1.9 | Rectum_out_p_ctg_gfa_seq_fa_len_linear_f_398479_399243 | -
3-oxoacyl-[acyl-carrier-protein] synthase (n-C16:1) | H+ + Malonyl-acyl-carrierprotein- + Tetradecenoyl-ACP => CO2 + ACP + 3-oxo-cis-palm-9-eoyl-[acyl-carrier protein] | cytosol | 2.3.1.179, 2.3.1.41 | Rectum_out_p_ctg_gfa_seq_fa_len_linear_f_392912_394147 | -
3-hydroxyacyl-[acyl-carrier-protein] dehydratase (n-C16:1) | (R)-3-hydroxy-cis-palm-9-eoyl-[acyl-carrier protein] => H2O + trans-3-cis-9-palmitoleoyl-[acyl-carrier protein] | cytosol | 4.2.1.59, 4.2.1.58, 4.2.1.60, 4.2.1.61 | - | -
enoyl-[acyl-carrier-protein] reductase (NADH) (n-C16:1) | H+ + NADH + trans-3-cis-9-palmitoleoyl-[acyl-carrier protein] <=> NAD + Hexadecenoyl-ACP | cytosol | 1.3.1.9 | Rectum_out_p_ctg_gfa_seq_fa_len_linear_f_398479_399243 | -
3-oxoacyl-[acyl-carrier-protein] synthase (n-C18:1) | H+ + Malonyl-acyl-carrierprotein- + Hexadecenoyl-ACP => CO2 + ACP + 3-oxo-cis-vacc-11-enoyl-[acyl-carrier protein] | cytosol | 2.3.1.179, 2.3.1.41 | Rectum_out_p_ctg_gfa_seq_fa_len_linear_f_392912_394147 | -
3-hydroxyacyl-[acyl-carrier-protein] dehydratase (n-C18:0) | R-3-Hydroxyoctadecanoyl-acyl-carrierprotein- => H2O + trans-octadec-2-enoyl-[acyl-carrier protein] | cytosol | 4.2.1.59, 4.2.1.58, 4.2.1.60, 4.2.1.61 | - | -
3-hydroxyacyl-[acyl-carrier-protein] dehydratase (n-C18:1) | (R)-3-hydroxy-cis-vacc-11-enoyl-[acyl-carrier protein] => H2O + trans-3-cis-11-vacceoyl-[acyl-carrier protein] | cytosol | 4.2.1.59, 4.2.1.58, 4.2.1.60, 4.2.1.61 | - | -
enoyl-[acyl-carrier-protein] reductase (NADH) (n-C18:1) | H+ + NADH + trans-3-cis-11-vacceoyl-[acyl-carrier protein] <=> NAD + Octadecenoyl-ACP | cytosol | 1.3.1.9 | Rectum_out_p_ctg_gfa_seq_fa_len_linear_f_398479_399243 | -
3-oxoacyl-[acyl-carrier-protein] synthase (n-C12:1) | H+ + Malonyl-acyl-carrierprotein- + cis-dec-3-enoyl-[acyl-carrier protein] => CO2 + ACP + 3-oxo-cis-dodec-5-enoyl-[acyl-carrier protein] | cytosol | 2.3.1.179, 2.3.1.41 | Rectum_out_p_ctg_gfa_seq_fa_len_linear_f_392912_394147 | -
b-ketoacyl synthetase (Iso-C14:0) | 12 H+ + 8 NADPH + 4 Malonyl-acyl-carrierprotein- + Iso-C6:0 ACP => 4 H2O + 4 CO2 + 8 NADP + 4 ACP + Iso-C14:0 ACP | cytosol | 2.3.1.179, 2.3.1.41 | Rectum_out_p_ctg_gfa_seq_fa_len_linear_f_392912_394147 | -
b-ketoacyl synthetase (Iso-C15:0) | 12 H+ + 8 NADPH + 4 Malonyl-acyl-carrierprotein- + Iso-C7:0 ACP => 4 H2O + 4 CO2 + 8 NADP + 4 ACP + iso-C15:0 ACP | cytosol | 2.3.1.179, 2.3.1.41 | Rectum_out_p_ctg_gfa_seq_fa_len_linear_f_392912_394147 | -
b-ketoacyl synthetase (C15:0) | 15 H+ + 10 NADPH + 5 Malonyl-acyl-carrierprotein- + Fatty Acid (n-C5:0 ACP) => 5 H2O + 5 CO2 + 10 NADP + 5 ACP + pentadecanoyl-ACP (n-C15:0ACP) | cytosol | 2.3.1.179, 2.3.1.41 | Rectum_out_p_ctg_gfa_seq_fa_len_linear_f_392912_394147 | -
b-ketoacyl synthetase (Iso-C16:0) | 15 H+ + 10 NADPH + 5 Malonyl-acyl-carrierprotein- + Iso-C6:0 ACP => 5 H2O + 5 CO2 + 10 NADP + 5 ACP + Iso-C16:0 ACP | cytosol | 2.3.1.179, 2.3.1.41 | Rectum_out_p_ctg_gfa_seq_fa_len_linear_f_392912_394147 | -
b-ketoacyl synthetase (C17:0) | 18 H+ + 12 NADPH + 6 Malonyl-acyl-carrierprotein- + Fatty Acid (n-C5:0 ACP) => 6 H2O + 6 CO2 + 12 NADP + 6 ACP + heptadecanoyl-ACP (n-C17:0ACP) | cytosol | 2.3.1.179, 2.3.1.41 | Rectum_out_p_ctg_gfa_seq_fa_len_linear_f_392912_394147 | -
MALONYL-ACPDECARBOX-RXN | H+ + Malonyl-acyl-carrierprotein- => CO2 + Acetyl-ACP | cytosol | 2.3.1.179, 2.3.1.41 | Rectum_out_p_ctg_gfa_seq_fa_len_linear_f_392912_394147 | -
Acyl-[acyl-carrier-protein]:malonyl-[acyl-carrier-protein] C-acyltransferase (decarboxylating) | H+ + Malonyl-acyl-carrierprotein- + Acetyl-ACP => CO2 + Acetoacetyl-ACP + ACP | cytosol | 2.3.1.179, 2.3.1.41 | Rectum_out_p_ctg_gfa_seq_fa_len_linear_f_260215_261771 or Rectum_out_p_ctg_gfa_seq_fa_len_linear_f_392210_392872 or Rectum_out_p_ctg_gfa_seq_fa_len_linear_f_392912_394147 or Rectum_out_p_ctg_gfa_seq_fa_len_linear_f_922679_921306 | -

Genes: Rectum_out_p_ctg_gfa_seq_fa_len_linear_f_260215_261771, Rectum_out_p_ctg_gfa_seq_fa_len_linear_f_392210_392872, Rectum_out_p_ctg_gfa_seq_fa_len_linear_f_398479_399243, Rectum_out_p_ctg_gfa_seq_fa_len_linear_f_922679_921306, Rectum_out_p_ctg_gfa_seq_fa_len_linear_f_392912_394147

Subsystem: (5Z)-dodecenoate biosynthesis I